One subsystem of 1501391.3 (emmamglass/ProbioticsAndWomensHealth), a genome-scale metabolic model of Alistipes inops: 12 reactions and 15 genes.
The model file names no subsystems; reactions are grouped by the subsystem or pathway that their identifiers have in BiGG, VMH, KEGG or MetaCyc, so a group may be only a fragment of its pathway.
Identifiers like ald:GFH31_11995 are KEGG genes, often of other species, which seem to stand in for this genome's matching genes.

- O2 + L-Aspartate => H2O2 + Iminoaspartate in the cytosol. L-Aspartate Oxidase (EC 1.4.3.16), encoded by ald:GFH31_11995.
- Glycerone-phosphate + Iminoaspartate => 2 H2O + Phosphate + H+ + Quinolinate in the cytosol. Quinolinate Synthase (EC 2.5.1.72), encoded by saga:M5M_19155 or ald:GFH31_07815.
- Nicotinamide ribonucleotide + ATP <=> NAD + PPi in the cytosol. Atp:Nicotinamide-Nucleotide Adenylyltransferase, Nucleus (EC 2.7.7.1, 2.7.7.18), encoded by aok:A3BBH6_28980 or mul:MUL_3692 or afd:Alfi_3278.
- ATP + NAD <=> NADP + ADP + H+ in the cytosol. Rxnbwi-19.X (EC 2.7.1.23), encoded by afs:AFR_33235 or ald:GFH31_00675.
- H2O + Nicotinamide ribonucleotide <=> N-Ribosylnicotinamide + Phosphate in the cytosol. Nicotinamide ribonucleotide phosphohydrolase (EC 3.1.3.5), encoded by blj:BLD_0036 or gpa:GPA_27650 or afd:Alfi_1658.
- Phosphate + N-Ribosylnicotinamide <=> Nicotinamide + H+ + Ribose 1-phosphate in the cytosol. N-Ribosylnicotinamide:orthophosphate ribosyltransferase (EC 2.4.2.1), encoded by ald:GFH31_07835.
- Nicotinate D-ribonucleoside + Phosphate <=> H+ + Niacin + Ribose 1-phosphate in the cytosol. Nicotinate D-ribonucleoside:orthophosphate ribosyltransferase (EC 2.4.2.1), encoded by ald:GFH31_07835.
- H2O + Nicotinamide ribonucleotide <=> NH3 + Nicotinate ribonucleotide in the cytosol. Nicotinamide-D-ribonucleotide amidohydrolase (EC 3.5.1.42), encoded by ald:GFH31_04025.
- Nicotinate ribonucleotide + ATP => Deamido-NAD + PPi in the cytosol. Atp:Nicotinamide-Nucleotide Adenylyltransferase, Nucleus (EC 2.7.7.1, 2.7.7.18), encoded by aok:A3BBH6_28980 or mul:MUL_3692 or afd:Alfi_3278.
- ATP + NH3 + Deamido-NAD => NAD + PPi + AMP + 2 H+ in the cytosol. Nad(+) Synthetase (EC 6.3.1.5, 6.3.5.1), encoded by fmg:HYN48_01410.
- H2O + ATP + L-Glutamine + Deamido-NAD => NAD + PPi + AMP + L-Glutamate + 2 H+ in the cytosol. Nad(+) Synthase (Glutamine-Hydrolysing) (EC 6.3.5.1), encoded by ald:GFH31_00845.
- H2O + Nicotinate ribonucleotide => Nicotinate D-ribonucleoside + Phosphate in the cytosol. Nicotinate D-ribonucleotide phosphohydrolase (EC 3.1.3.5), encoded by blj:BLD_0036 or gpa:GPA_27650 or afd:Alfi_1658.

Genes: ald:GFH31_11995, aok:A3BBH6_28980, mul:MUL_3692, afd:Alfi_3278, afs:AFR_33235, ald:GFH31_00675, blj:BLD_0036, gpa:GPA_27650, afd:Alfi_1658, fmg:HYN48_01410, ald:GFH31_04025, saga:M5M_19155, ald:GFH31_07815, ald:GFH31_07835, ald:GFH31_00845

Subsystem: Nicotinate and nicotinamide metabolism